Steroid biosynthesis in Leptospira kmetyi
Subsystem of 408139.4 (emmamglass/ProbioticsAndWomensHealth), a genome-scale metabolic model of Leptospira kmetyi. It holds 5 reactions and 6 genes.
The model file names no subsystems; reactions are grouped by the subsystem or pathway that their identifiers have in BiGG, VMH, KEGG or MetaCyc, so a group may be only a fragment of its pathway.
The model names genes by KEGG entries, such as lbj:LBJ_2710. These are probably homologs, not this organism's own genes.

reaction | equation | compartment | EC | gene rule | PMID
rxn01066_c: cholesterol ester acylhydrolase | Cholesterol ester + H2O <=> Carboxylic acid + H+ + Cholesterol | cytosol | 3.1.1.13 | lbj:LBJ_2710 or lmay:DPV73_07165 | -
rxn15679_c: 5alpha-cholest-7-en-3beta-ol, NAD(P)H:oxygen 5-oxidoreductase | Episterol + NADP <=> 5-Dehydroepisterol + NADPH + H+ | cytosol | 1.14.21.6 | hch:HCH_01597 or lkm:EFP84_05150 or ccau:EG346_09670 or tpx:Turpa_3776 | -
rxn33738_c: R07491 | Episterol <=> 2 H+ + 5-Dehydroepisterol | cytosol | 1.14.21.6, 1.3.3.- | hch:HCH_01597 or lkm:EFP84_05150 or ccau:EG346_09670 or tpx:Turpa_3776 | -
rxn07317_c: rxn07317 | delta7-Avenasterol <=> 5-Dehydroavenasterol + 2 H+ | cytosol | 1.14.21.6 | hch:HCH_01597 or lkm:EFP84_05150 or ccau:EG346_09670 or tpx:Turpa_3776 | -
rxn35629_c: Delta7-Sterol-C5(6)-Desaturase | Lathosterol + NADPH + O2 + H+ => Provitamin D3 + 2 H2O + NADP | cytosol | 1.14.21.6 | hch:HCH_01597 or lkm:EFP84_05150 or ccau:EG346_09670 or tpx:Turpa_3776 | -

Genes: lbj:LBJ_2710, lmay:DPV73_07165, hch:HCH_01597, lkm:EFP84_05150, ccau:EG346_09670, tpx:Turpa_3776